AGORA2 Lactobacillus iners LEAF 2053A b: Aminosugar metabolism
Organism: Lactobacillus iners LEAF 2053A b
12 reactions and 13 genes.
Reactions are grouped by the subsystem they have in other AGORA2 strains.

reaction | equation | compartment | EC | gene rule | PMID
N-Acetylneuraminate 9-Phosphate Pyruvate-Lyase (Pyruvate-Phosphorylating) | N-acetyl-D-mannosamine 6-phosphate(2-) + H2O + Phosphoenolpyruvate -> N-Acetylneuraminate 9-phosphate + phosphate | cytoplasm | 2.5.1.57 | metK | -
N-Acetylglucosamine-6-Phosphate Deacetylase | N-acetyl-D-glucosamine 6-phosphate(2-) + H2O -> Acetate + D-Glucosamine 6-phosphate | cytoplasm | 3.5.1.25 | WP_006734795.1 or HMPREF9216_RS02065 | -
Glucosamine-6-Phosphate Deaminase | D-Glucosamine 6-phosphate + H2O -> D-Fructose 6-phosphate + Ammonium | cytoplasm | 3.5.99.6 | HMPREF9216_RS02555 or nagB | -
Glutamine-Fructose-6-Phosphate Transaminase | D-Fructose 6-phosphate + L-glutamine -> D-Glucosamine 6-phosphate + L-glutamate | cytoplasm | 2.6.1.16 | 879301.3.750.peg | -
UDPglucosamine 4-epimerase | UDP-glucosamine <-> UDP-galactosamine | cytoplasm | - | HMPREF9216_RS03885 | -
UDP-N-Acetylglucosamine Diphosphorylase | N-Acetyl-D-glucosamine 1-phosphate + H+ + UTP -> Diphosphate + UDP-N-acetyl-alpha-D-glucosamine(2-) | cytoplasm | 2.7.7.23 | 879301.3.369_5_4.peg | -
UDP-N-acetylglucosamine 2-epimerase | UDP-N-acetyl-alpha-D-glucosamine(2-) <-> UDP-N-acetyl-D-mannosamine | cytoplasm | 5.1.3.14 | HMPREF9216_RS05915 or wecB | -
beta-1,4-N-acetylmannosaminyltransferase | UDP-N-acetyl-D-mannosamine + Undecaprenyl diphospho N-acetyl-glucosamine <-> N-Acetyl-beta-D-mannosaminyl-1,4-N-acetyl-D- glucosaminyldiphosphoundecaprenol + H+ + UDP | cytoplasm | 2.4.1.187 | HMPREF9216_RS03155 | -
UDP-N-acetyl-D-glucosamine 2-epimerase (Hydrolysis) | H2O + UDP-N-acetyl-alpha-D-glucosamine(2-) <-> N-acetyl-D-mannosamine + H+ + UDP | cytoplasm | 3.2.1.183, 5.1.3.14, 5.1.3.7 | wecB or HMPREF9216_RS05915 | -
N-acetylneuraminate synthase | N-acetyl-D-mannosamine + H2O + Phosphoenolpyruvate -> N-acetylneuraminate + phosphate | cytoplasm | 2.5.1.56, 4.1.3.19 | metK | -
UDP-N-Acetylglucosamine 4-Epimerase | UDP-N-acetyl-alpha-D-glucosamine(2-) <-> UDP-N-acetyl-D-galactosamine(2-) | cytoplasm | 5.1.3.7 | HMPREF9216_RS03885 | -
UDP-N-acetylglucosamine 1-carboxyvinyltransferase (EC 2.5.1.7) | Phosphoenolpyruvate + UDP-N-acetyl-alpha-D-glucosamine(2-) <-> phosphate + UDP-N-acetyl-3-O-(1-carboxyvinyl)-D-glucosamine | cytoplasm | 2.5.1.7 | G6Z82_RS00580 or HMPREF9216_RS04105 | -